Valine, leucine and isoleucine biosynthesis - Yersinia pseudotuberculosis MD67
KEGG pathway ypu00290
Organism: Yersinia pseudotuberculosis MD67 (Prokaryotes > Bacteria > Enterobacteria > Yersinia)
The steps and any description are KEGG's general ones. This genome's genes are matched to them by orthology.
Class: Metabolism > Amino acid metabolism

## Valine/isoleucine biosynthesis, pyruvate => valine / 2-oxobutanoate => isoleucine (module M00019, complete in this genome)
1. Pyruvate => (S)-2-Acetolactate. (S)-2-Acetolactate + CO2 <=> 2 Pyruvate (R00226, EC 2.2.1.6). Catalysed by acetolactate synthase I/II/III large subunit: ilvB (BZ21_1497), ilvB (BZ21_3483), ilvB (BZ21_4059); acetolactate synthase I/III small subunit: ilvN (BZ21_1498), ilvN (BZ21_4060); acetolactate synthase II small subunit: ilvM (BZ21_3484).
2. (S)-2-Acetolactate <=> 3-Hydroxy-3-methyl-2-oxobutanoic acid (R05071, EC 1.1.1.86). Catalysed by ketol-acid reductoisomerase: ilvC (BZ21_3494).
3. 3-Hydroxy-3-methyl-2-oxobutanoic acid <=> (R)-2,3-Dihydroxy-3-methylbutanoate. (R)-2,3-Dihydroxy-3-methylbutanoate + NADP+ <=> 3-Hydroxy-3-methyl-2-oxobutanoic acid + NADPH + H+ (R04440, EC 1.1.1.86). Catalysed by ketol-acid reductoisomerase: ilvC.
- Alternative to steps 2-3: (S)-2-Acetolactate => (R)-2,3-Dihydroxy-3-methylbutanoate. (R)-2,3-Dihydroxy-3-methylbutanoate + NADP+ <=> (S)-2-Acetolactate + NADPH + H+ (R04439, EC 1.1.1.86). Catalysed by ketol-acid reductoisomerase: ilvC.
4. (R)-2,3-Dihydroxy-3-methylbutanoate => 3-Methyl-2-oxobutanoic acid. (R)-2,3-Dihydroxy-3-methylbutanoate <=> 3-Methyl-2-oxobutanoic acid + H2O (R04441, EC 4.2.1.9). Catalysed by dihydroxy-acid dehydratase: ilvD (BZ21_3486).
5. 3-Methyl-2-oxobutanoic acid => L-Valine. L-Valine + 2-Oxoglutarate <=> 3-Methyl-2-oxobutanoic acid + L-Glutamate (R01214, EC 2.6.1.42). Catalysed by branched-chain amino acid aminotransferase: ilvE (BZ21_3485).
6. New starting compound: 2-Oxobutanoate => (S)-2-Aceto-2-hydroxybutanoate. Pyruvate + 2-Oxobutanoate <=> (S)-2-Aceto-2-hydroxybutanoate + CO2 (R08648, EC 2.2.1.6). Catalysed by acetolactate synthase I/II/III large subunit: ilvB; acetolactate synthase I/III small subunit: ilvN; acetolactate synthase II small subunit: ilvM.
7. (S)-2-Aceto-2-hydroxybutanoate <=> (R)-3-Hydroxy-3-methyl-2-oxopentanoate (R05069, EC 1.1.1.86). Catalysed by ketol-acid reductoisomerase: ilvC.
8. (R)-3-Hydroxy-3-methyl-2-oxopentanoate <=> (R)-2,3-Dihydroxy-3-methylpentanoate. (R)-2,3-Dihydroxy-3-methylpentanoate + NADP+ <=> (R)-3-Hydroxy-3-methyl-2-oxopentanoate + NADPH + H+ (R05068, EC 1.1.1.86). Catalysed by ketol-acid reductoisomerase: ilvC.
9. (R)-2,3-Dihydroxy-3-methylpentanoate => (S)-3-Methyl-2-oxopentanoic acid. (R)-2,3-Dihydroxy-3-methylpentanoate <=> (S)-3-Methyl-2-oxopentanoic acid + H2O (R05070, EC 4.2.1.9). Catalysed by dihydroxy-acid dehydratase: ilvD.
10. (S)-3-Methyl-2-oxopentanoic acid => L-Isoleucine. L-Isoleucine + 2-Oxoglutarate <=> (S)-3-Methyl-2-oxopentanoic acid + L-Glutamate (R02199, EC 2.6.1.42). Catalysed by branched-chain amino acid aminotransferase: ilvE.

## Leucine biosynthesis, 2-oxoisovalerate => 2-oxoisocaproate (module M00432, complete in this genome)
1. 3-Methyl-2-oxobutanoic acid + Acetyl-CoA => alpha-Isopropylmalate. alpha-Isopropylmalate + CoA <=> Acetyl-CoA + 3-Methyl-2-oxobutanoic acid + H2O (R01213, EC 2.3.3.13). Catalysed by 2-isopropylmalate synthase: leuA (BZ21_4055).
2. alpha-Isopropylmalate <=> (2R,3S)-3-Isopropylmalate. alpha-Isopropylmalate <=> 2-Isopropylmaleate + H2O (R03968, EC 4.2.1.33). Catalysed by 3-isopropylmalate/(R)-2-methylmalate dehydratase large subunit: leuC (BZ21_4053); 3-isopropylmalate/(R)-2-methylmalate dehydratase small subunit: leuD (BZ21_4051). Then: (2R,3S)-3-Isopropylmalate <=> 2-Isopropylmaleate + H2O (R04001, EC 4.2.1.33). Catalysed by 3-isopropylmalate/(R)-2-methylmalate dehydratase large subunit: leuC; 3-isopropylmalate/(R)-2-methylmalate dehydratase small subunit: leuD.
3. (2R,3S)-3-Isopropylmalate => 4-Methyl-2-oxopentanoate. (2R,3S)-3-Isopropylmalate + NAD+ <=> (2S)-2-Isopropyl-3-oxosuccinate + NADH + H+ (R04426, EC 1.1.1.85). Catalysed by 3-isopropylmalate dehydrogenase: leuB (BZ21_4054). Then: 4-Methyl-2-oxopentanoate + CO2 <=> (2S)-2-Isopropyl-3-oxosuccinate (R01652). Non-enzymatic.

## Isoleucine biosynthesis, pyruvate => 2-oxobutanoate (module M00535, partly present)
1. Pyruvate => (R)-2-Methylmalate. Reaction R07399. No gene is listed for this step.
2. (R)-2-Methylmalate => 2-Methylmaleate. (R)-2-Methylmalate <=> 2-Methylmaleate + H2O (R03896, EC 4.2.1.35). Catalysed by 3-isopropylmalate/(R)-2-methylmalate dehydratase large subunit: leuC; 3-isopropylmalate/(R)-2-methylmalate dehydratase small subunit: leuD.
3. 2-Methylmaleate => D-erythro-3-Methylmalate. 2-Methylmaleate + H2O <=> D-erythro-3-Methylmalate (R03898, EC 4.2.1.35). Catalysed by 3-isopropylmalate/(R)-2-methylmalate dehydratase large subunit: leuC; 3-isopropylmalate/(R)-2-methylmalate dehydratase small subunit: leuD.
4. D-erythro-3-Methylmalate => 2-Oxobutanoate. 2-Oxobutanoate + CO2 + NADH + H+ <=> D-erythro-3-Methylmalate + NAD+ (R00994, EC 1.1.1.85). Catalysed by 3-isopropylmalate dehydrogenase: leuB.

## Further reactions
- L-Threonine => 2-Oxobutanoate. L-Threonine <=> 2-Oxobutanoate + Ammonia (R00996, EC 4.3.1.19). Catalysed by threonine dehydratase: BZ21_3258, ilvA (BZ21_3487).
- 3-Methyl-2-oxobutanoic acid <=> L-Valine. L-Valine + Pyruvate <=> 3-Methyl-2-oxobutanoic acid + L-Alanine (R01215, EC 2.6.1.66). Catalysed by valine--pyruvate aminotransferase: BZ21_3264; alanine-synthesizing transaminase: BZ21_1885.
- L-Leucine <=> 4-Methyl-2-oxopentanoate. L-Leucine + 2-Oxoglutarate <=> 4-Methyl-2-oxopentanoate + L-Glutamate (R01090, EC 2.6.1.42). Catalysed by branched-chain amino acid aminotransferase: ilvE.

## Compounds on the reference map, across all species
Pyruvate; Acetyl-CoA; 2-Oxobutanoate; L-Leucine; 3-Methyl-2-oxobutanoic acid; L-Valine; L-Threonine; 4-Methyl-2-oxopentanoate; L-Isoleucine; (S)-3-Methyl-2-oxopentanoic acid; 2-Methylmaleate; alpha-Isopropylmalate; (R)-2-Methylmalate; 2-Isopropylmaleate; 3-Hydroxy-3-methyl-2-oxobutanoic acid; (2S)-2-Isopropyl-3-oxosuccinate; (R)-2,3-Dihydroxy-3-methylbutanoate; (2R,3S)-3-Isopropylmalate; (S)-2-Aceto-2-hydroxybutanoate; (R)-2,3-Dihydroxy-3-methylpentanoate; (S)-2-Acetolactate; D-erythro-3-Methylmalate; (R)-3-Hydroxy-3-methyl-2-oxopentanoate

## Modules complete in this genome
- Valine/isoleucine biosynthesis, pyruvate => valine / 2-oxobutanoate => isoleucine (M00019)
- Isoleucine biosynthesis, threonine => 2-oxobutanoate => isoleucine (M00570)
- Leucine biosynthesis, 2-oxoisovalerate => 2-oxoisocaproate (M00432)

## Related pathways
- Glycine, serine and threonine metabolism; Valine, leucine and isoleucine degradation; Pyruvate metabolism
